WT (anicetdji/metabolic-modelling): Transport, Outer Membrane
Organism: Escherichia coli str. K-12 substr. MG1655
57 reactions and 27 genes.
The model file names no subsystems; reactions are grouped by the subsystem or pathway that their identifiers have in BiGG, VMH, KEGG or MetaCyc, so a group may be only a fragment of its pathway.

1. 1,4-alpha-D-glucan transport via diffusion (extracellular to periplasm) irreversible (14GLUCANtexi), EC 2.4.1.161
   1,4-alpha-D-glucan [extracellular space] => 1,4-alpha-D-glucan [periplasm]
   Genes: lamB

2. 2-Deoxy-D-glucose transport via diffusion (extracellular) (2DGLCtex)
   2 Deoxy D glucose [extracellular space] <=> 2 Deoxy D glucose [periplasm]
   Genes: ompN or phoE or ompC or ompF

3. P-aminobenzoyl glutamate transport via diffusion (extracellular to periplasm) (4ABZGLUtex)
   4-aminobenzoyl-glutamate [extracellular space] <=> 4-aminobenzoyl-glutamate [periplasm]
   Genes: phoE or ompN or ompC or ompF

4. N-acetylneuraminate transport via diffusion (extracellular to periplasm) (ACNAMtex)
   N-Acetylneuraminate [extracellular space] <=> N-Acetylneuraminate [periplasm]
   Genes: nanC or ompF or ompC

5. Adenosine transport via diffusion (extracellular to periplasm) (ADNtex)
   Adenosine [extracellular space] <=> Adenosine [periplasm]
   Genes: tsx

6. Adenosylcobalimin transport via ton system (extermal) (ADOCBLtonex)
   Adenosylcobalamin [extracellular space] + H+ [periplasm] => Adenosylcobalamin [periplasm] + H+ [cytosol]
   Genes: (tonB and exbD and exbB) and btuB

7. Ai2 transport, outer membrane (AI2tex)
   (2R,4S)-2-methyl-2,3,3,4-tetrahydroxytetrahydrofuran [extracellular space] <=> (2R,4S)-2-methyl-2,3,3,4-tetrahydroxytetrahydrofuran [periplasm]
   Genes: ompC or ompF or phoE or ompN

8. Aerobactin secretion (to extracellular) (ARBTNtex)
   Aerobactin minus Fe3 [periplasm] + H+ [periplasm] => Aerobactin minus Fe3 [extracellular space] + H+ [cytosol]

9. Aerobactin transport via ton system (extracellular) (ARBTNtonex)
   Aerobactin [extracellular space] + H+ [periplasm] => Aerobactin [periplasm] + H+ [cytosol]

10. Cobinamide transport via ton system (extermal) (CBItonex)
   Cobinamide [extracellular space] + H+ [periplasm] => Cobinamide [periplasm] + H+ [cytosol]
   Genes: (tonB and exbD and exbB) and btuB

11. Cob(1)alamin transport via ton system (extermal) (CBL1tonex)
   Cob(I)alamin [extracellular space] + H+ [periplasm] => Cob(I)alamin [periplasm] + H+ [cytosol]
   Genes: (tonB and exbD and exbB) and btuB

12. Methane Transport(extracellular via diffusion) (CH4tex)
   Methane [extracellular space] <=> Methane [periplasm]

13. Chloramphenicol transport via TolC system (CMtpp)
   Chloramphenicol [periplasm] + H+ [periplasm] => Chloramphenicol [extracellular space] + H+ [cytosol]
   Genes: (acrA and tolC and acrD) or (acrA and tolC and acrB)

14. Coprogen transport via ton system (extracellular) (CPGNtonex)
   Coprogen [extracellular space] + H+ [periplasm] => Coprogen [periplasm] + H+ [cytosol]
   Genes: fhuE and (tonB and exbD and exbB)

15. Cesium transport via diffusion (CS1tex)
   Cesium ion [extracellular space] <=> Cesium ion [periplasm]
   Genes: ompF or ompC or phoE or ompN

16. Copper transport out via proton antiport (CUt3)
   Cu+ [cytosol] + H+ [extracellular space] => Cu+ [extracellular space] + H+ [cytosol]
   Genes: cusC and cusB and cusF and cusA

17. Deoxyadenosine transport via diffusion (extracellular to periplasm) (DADNtex)
   Deoxyadenosine [extracellular space] <=> Deoxyadenosine [periplasm]
   Genes: tsx

18. Deoxycytidine transport via diffusion (extracellular to periplasm) (DCYTtex)
   Deoxycytidine [extracellular space] <=> Deoxycytidine [periplasm]
   Genes: tsx

19. Fatty acid (dodecanoate) transport via facilitated irreversible diffusion (extracellular to periplasm) (DDCAtexi)
   Dodecanoate (n-C12:0) [extracellular space] => Dodecanoate (n-C12:0) [periplasm]
   Genes: fadL

20. 2,3-dihydroxypropane 1-sulfonate transport via diffusion (DHPStex)
   2,3-Dihydroxypropane-1-sulfonate [extracellular space] <=> 2,3-Dihydroxypropane-1-sulfonate [periplasm]
   Genes: ompL

21. Doxorubicin transport via TolC system (DOXRBCNtpp)
   Doxorubicin [periplasm] + H+ [periplasm] => Doxorubicin [extracellular space] + H+ [cytosol]
   Genes: (acrA and tolC and acrB) or (acrA and tolC and acrD)

22. Deoxyuridine transport via diffusion (extracellular to periplasm) (DURItex)
   Deoxyuridine [extracellular space] <=> Deoxyuridine [periplasm]
   Genes: tsx

23. FAD transport, outer membrane (FADtex)
   FAD [periplasm] <=> FAD [extracellular space]
   Genes: phoE or ompC or ompN or ompF

24. Ferric-dicitrate transport via ton system (extracellular) (FE3DCITtonex)
   Fe(III)dicitrate [extracellular space] + H+ [periplasm] => Fe(III)dicitrate [periplasm] + H+ [cytosol]
   Genes: (tonB and exbD and exbB) and fecA

25. Ferric 2,3-dihydroxybenzoylserine transport via ton system (extracellular) (FE3DHBZStonex)
   Ferric 2,3-dihydroxybenzoylserine [extracellular space] + H+ [periplasm] => Ferric 2,3-dihydroxybenzoylserine [periplasm] + H+ [cytosol]
   Genes: ((tonB and exbD and exbB) and fiu) or ((tonB and exbD and exbB) and cirA)

26. Fe(III)hydroxamine transport via ton system (extracellular) (FE3HOXtonex)
   Fe(III)hydroxamate [extracellular space] + H+ [periplasm] => Fe(III)hydroxamate [periplasm] + H+ [cytosol]
   Genes: (tonB and exbD and exbB) and fhuA

27. Ferrichrome transport via ton system (extracellular) (FECRMtonex)
   Ferrichrome [extracellular space] + H+ [periplasm] => Ferrichrome [periplasm] + H+ [cytosol]
   Genes: (tonB and exbD and exbB) and fhuA

28. Fe-enterobactin transport via ton system (extracellular) (FEENTERtonex)
   Fe-enterobactin [extracellular space] + H+ [periplasm] => Fe-enterobactin [periplasm] + H+ [cytosol]
   Genes: fepA and (tonB and exbD and exbB)

29. Ferroxamine transport via ton system (extracellular) (FEOXAMtonex)
   Generic ferrioxamine-Fe-III [extracellular space] + H+ [periplasm] => Generic ferrioxamine-Fe-III [periplasm] + H+ [cytosol]
   Genes: fhuA and (tonB and exbD and exbB)

30. FMN transport, outer membrane (FMNtex)
   FMN [periplasm] <=> FMN [extracellular space]
   Genes: ompF or phoE or ompC or ompN

31. Fusidic acid transport via TolC system (FUSAtpp)
   Fusidic acid [periplasm] + H+ [periplasm] => Fusidic acid [extracellular space] + H+ [cytosol]
   Genes: (acrA and tolC and acrB) or (acrA and tolC and acrD)

32. Glucose transport via diffusion (extracellular to periplasm) (GLCtex_copy2)
   D-Glucose [extracellular space] <=> D-Glucose [periplasm]
   Genes: phoE or ompF or ompN or ompC

33. Guanine transport via diffusion (extracellular to periplasm) (GUAtex)
   Guanine [extracellular space] <=> Guanine [periplasm]
   Genes: tsx

34. Hexadecanoate transport via facilitated irreversible diffusion (extracellular to periplasm) (HDCAtexi)
   Hexadecanoate (n-C16:0) [extracellular space] => Hexadecanoate (n-C16:0) [periplasm]
   Genes: fadL

35. Hexadecenoate transport via facilitated irreversible diffusion (extracellular to periplasm) (HDCEAtexi)
   Hexadecenoate (n-C16:1) [extracellular space] => Hexadecenoate (n-C16:1) [periplasm]
   Genes: fadL

36. Inosine transport via diffusion (extracellular to periplasm) (INStex)
   Inosine [extracellular space] <=> Inosine [periplasm]
   Genes: tsx

37. Maltohexaose transport via diffusion (extracellular to periplasm) irreversible (MALTHXtexi)
   Maltohexaose [extracellular space] => Maltohexaose [periplasm]
   Genes: lamB

38. MaltopentaoseMaltotriose transport via diffusion (extracellular to periplasm) irreversible (MALTPTtexi)
   Maltopentaose [extracellular space] => Maltopentaose [periplasm]
   Genes: lamB

39. Maltotriose transport via diffusion (extracellular to periplasm) irreversible (MALTTRtexi)
   Maltotriose [extracellular space] => Maltotriose [periplasm]
   Genes: lamB

40. MaltotetraoseMaltotriose transport via diffusion (extracellular to periplasm) irreversible (MALTTTRtexi)
   Maltotetraose [extracellular space] => Maltotetraose [periplasm]
   Genes: lamB

41. MaltoseMaltotriose transport via diffusion (extracellular to periplasm) irreversible (MALTtexi)
   Maltose [extracellular space] => Maltose [periplasm]
   Genes: lamB

42. Methylphosphonic acid transport via diffusion (extracellular to periplasm) (MEPNtex)
   Methylphosphonic acid [extracellular space] <=> Methylphosphonic acid [periplasm]
   Genes: ompF or phoE or ompC or ompN

43. 1-O-methyl-Beta-D-glucuronate via diffusion (extracellular) (METGLCURtex)
   1-O-methyl-Beta-D-glucuronate [extracellular space] <=> 1-O-methyl-Beta-D-glucuronate [periplasm]
   Genes: ompN or phoE or ompC or ompF

44. Minocycline transport via TolC system (MINCYCtpp)
   H+ [periplasm] + Minocycline [periplasm] => H+ [cytosol] + Minocycline [extracellular space]
   Genes: (acrA and tolC and acrD) or (acrA and tolC and acrB)

45. Myo-inositol phosphate transport via diffusion (extracellular to periplasm) (MINOHPtexi)
   Myo-Inositol hexakisphosphate [extracellular space] => Myo-Inositol hexakisphosphate [periplasm]

46. Octadecanoate transport via facilitated irreversible diffusion (extracellular to periplasm) (OCDCAtexi)
   Octadecanoate (n-C18:0) [extracellular space] => Octadecanoate (n-C18:0) [periplasm]
   Genes: fadL

47. Octadecenoate (n-C18:1) transport via facilitated irreversible diffusion (extracellular to periplasm) (OCDCEAtexi)
   Octadecenoate (n-C18:1) [extracellular space] => Octadecenoate (n-C18:1) [periplasm]
   Genes: fadL

48. Protoheme transport irreversible out via diffusion (periplasm to extracellular) (PHEMEtiex)
   Protoheme [periplasm] => Protoheme [extracellular space]

49. Sulphoquinovose transport via diffusion (SQtex)
   Sulphoquinovose [extracellular space] <=> Sulphoquinovose [periplasm]
   Genes: ompL

50. Tetradecanoate transport via facilitated irreversible diffusion (extracellular to periplasm) (TTDCAtexi)
   Tetradecanoate (n-C14:0) [extracellular space] => Tetradecanoate (n-C14:0) [periplasm]
   Genes: fadL

51. Tetradecenoate transport via facilitated irreversible diffusion (extracellular to periplasm) (TTDCEAtexi)
   Tetradecenoate (n-C14:1) [extracellular space] => Tetradecenoate (n-C14:1) [periplasm]
   Genes: fadL

52. Tetracycline transport via TolC system (TTRCYCtpp)
   H+ [periplasm] + Tetracycline [periplasm] => H+ [cytosol] + Tetracycline [extracellular space]
   Genes: (acrA and tolC and acrD) or (acrA and tolC and acrB)

53. Uridine transport via diffusion (extracellular to periplasm) (URItex)
   Uridine [extracellular space] <=> Uridine [periplasm]
   Genes: tsx

54. Novobiocin transport via diffusion (extracellular to periplasm) (NOVBCNtex)
   Novobiocin [extracellular space] <=> Novobiocin [periplasm]
   Genes: none (spontaneous)

55. Novobiocin transport via TolC system (NOVBCNtpp)
   H+ [periplasm] + Novobiocin [periplasm] => H+ [cytosol] + Novobiocin [extracellular space]
   Genes: (acrA and tolC and acrD) or (acrA and tolC and acrB)

56. Rifampin transport via diffusion (extracellular to periplasm) (RFAMPtex)
   Rifampin [extracellular space] <=> Rifampin [periplasm]
   Genes: none (spontaneous)

57. Rifampin transport via TolC system (RFAMPtpp)
   H+ [periplasm] + Rifampin [periplasm] => H+ [cytosol] + Rifampin [extracellular space]
   Genes: (acrA and tolC and acrB) or (acrA and tolC and acrD)